SRR9206143.asm1 (Gibbons-Lab/2021_microbiome_course_data): Starch and sucrose metabolism
Organism: an organism or community that the file does not name
5 reactions and 7 genes.
The model file names no subsystems; reactions are grouped by the subsystem or pathway that their identifiers have in BiGG, VMH, KEGG or MetaCyc, so a group may be only a fragment of its pathway.

- Cellobiose + H2O <=> 2 D-Glucose in the cytosol. Beta-glucosidase (EC 3.2.1.21, 3.2.1.74), encoded by k141_53_28 or k141_72_33.
- H2O + Maltose 6'-phosphate <=> D-Glucose 6-phosphate + D-Glucose in the cytosol. Maltose 6  phosphate glucosidase (EC 3.2.1.122), no gene assigned.
- ATP + Cellobiose + H2O => ADP + D-Glucose 6-phosphate + D-Glucose + H+ in the cytosol. Beta-glucoside kinase, encoded by k141_92_36.
- H2O + Maltose => 2 D-Glucose in the cytosol. Alpha glucosidase (EC 3.2.1.20), encoded by k141_31_105 or k141_58_14 or k141_58_20.
- Beta D Glucose 1 phosphate => D-Glucose 6-phosphate in the cytosol. PGMT_2, encoded by k141_63_54.